One subsystem of Pseudomonas_fluorescens_SBW25_SEED_model (auz107/DS_Lab), a genome-scale metabolic model of Pseudomonas fluorescens: 165 reactions and 268 genes (part 1 of 2).
The model file names no subsystems; reactions are grouped by the subsystem or pathway that their identifiers have in BiGG, VMH, KEGG or MetaCyc, so a group may be only a fragment of its pathway.

1. glucarate transport in via proton symport, EC 2.A.3.1.-
   D-Glucarate [extracellular_0] + H+ [extracellular_0] <=> D-Glucarate [cytosol_0] + H+ [cytosol_0]
   Genes: kb|g.392.peg.1910 or kb|g.392.peg.280

2. Dipeptide transport via ABC system (met-ala), EC 3.A.1.5.-
   H2O [cytosol_0] + ATP [cytosol_0] + met-L-ala-L [extracellular_0] => met-L-ala-L [cytosol_0] + ADP [cytosol_0] + H+ [cytosol_0] + Phosphate [cytosol_0]
   Genes: kb|g.392.peg.1327 or kb|g.392.peg.444 or kb|g.392.peg.67 or kb|g.392.peg.49 or kb|g.392.peg.1136 or kb|g.392.peg.5138 or kb|g.392.peg.225 or kb|g.392.peg.1839 or kb|g.392.peg.635 or kb|g.392.peg.1363 or kb|g.392.peg.2873 or kb|g.392.peg.2832

3. L-Valine-ABC transport, EC 3.6.3.22
   L-Valine [extracellular_0] + H2O [cytosol_0] + ATP [cytosol_0] => L-Valine [cytosol_0] + ADP [cytosol_0] + H+ [cytosol_0] + Phosphate [cytosol_0]
   Genes: kb|g.392.peg.6149 or kb|g.392.peg.3483 or kb|g.392.peg.3735 or kb|g.392.peg.2965 or kb|g.392.peg.6231 or kb|g.392.peg.3793 or kb|g.392.peg.198 or kb|g.392.peg.6202 or kb|g.392.peg.955 or kb|g.392.peg.2410 or kb|g.392.peg.3878 or kb|g.392.peg.6156 or kb|g.392.peg.3413 or kb|g.392.peg.6229 or kb|g.392.peg.2619 or kb|g.392.peg.522 or kb|g.392.peg.3763

4. L-valine transport in via proton symport
   L-Valine [extracellular_0] + H+ [extracellular_0] <=> L-Valine [cytosol_0] + H+ [cytosol_0]
   Genes: kb|g.392.peg.1155

5. Dipeptide transport via ABC system (ala-leu), EC 3.6.3.23, 3.A.1.5.-
   Ala-Leu [extracellular_0] + H2O [cytosol_0] + ATP [cytosol_0] => Ala-Leu [cytosol_0] + ADP [cytosol_0] + H+ [cytosol_0] + Phosphate [cytosol_0]
   Genes: kb|g.392.peg.1327 or kb|g.392.peg.444 or kb|g.392.peg.67 or kb|g.392.peg.49 or kb|g.392.peg.1136 or kb|g.392.peg.5138 or kb|g.392.peg.225 or kb|g.392.peg.1839 or kb|g.392.peg.635 or kb|g.392.peg.1363 or kb|g.392.peg.2873 or kb|g.392.peg.2832

6. Deoxyribose transport via ABC system, EC 3.6.3.17
   Thyminose [extracellular_0] + H2O [cytosol_0] + ATP [cytosol_0] => ADP [cytosol_0] + H+ [cytosol_0] + Thyminose [cytosol_0] + Phosphate [cytosol_0]
   Genes: kb|g.392.peg.3331 and kb|g.392.peg.3566 and (kb|g.392.peg.3728 or kb|g.392.peg.3537 or kb|g.392.peg.1432 or kb|g.392.peg.3638 or kb|g.392.peg.2229) and kb|g.392.peg.3038

7. Gly-Cys ABC transporters, EC 3.A.1.5.-
   H2O [cytosol_0] + Gly-Cys [extracellular_0] + ATP [cytosol_0] => ADP [cytosol_0] + Gly-Cys [cytosol_0] + Phosphate [cytosol_0]
   Genes: kb|g.392.peg.1327 or kb|g.392.peg.444 or kb|g.392.peg.67 or kb|g.392.peg.49 or kb|g.392.peg.1136 or kb|g.392.peg.5138 or kb|g.392.peg.225 or kb|g.392.peg.1839 or kb|g.392.peg.635 or kb|g.392.peg.1363 or kb|g.392.peg.2873 or kb|g.392.peg.2832

8. NAD(P) transhydrogenase, EC 1.6.1.1
   NADH [cytosol_0] + NADP [cytosol_0] + 2 H+ [extracellular_0] <=> NAD [cytosol_0] + NADPH [cytosol_0] + 2 H+ [cytosol_0]
   Genes: (kb|g.392.peg.2955 and kb|g.392.peg.2584) or kb|g.392.peg.3

9. L-methionine R-oxide transport via ABC system
   H2O [cytosol_0] + ATP [cytosol_0] + L-methionine R-oxide [extracellular_0] => L-methionine R-oxide [cytosol_0] + ADP [cytosol_0] + H+ [cytosol_0] + Phosphate [cytosol_0]
   Genes: (kb|g.392.peg.2989 or kb|g.392.peg.3665) and kb|g.392.peg.4512 and unknown gene

10. choline transport via proton symport
   Choline [extracellular_0] + H+ [extracellular_0] <=> Choline [cytosol_0] + H+ [cytosol_0]
   Genes: kb|g.392.peg.4624 or kb|g.392.peg.5637

11. Aspartate-H+ symport
   H+ [extracellular_0] + L-Aspartate [extracellular_0] <=> L-Aspartate [cytosol_0] + H+ [cytosol_0]
   Genes: kb|g.392.peg.2562 or (unknown gene and (kb|g.392.peg.3905 or kb|g.392.peg.2192))

12. Vitamin ABC transport
   Vitamin B12 [extracellular_0] + H2O [cytosol_0] + ATP [cytosol_0] => ADP [cytosol_0] + Vitamin B12 [cytosol_0] + H+ [cytosol_0] + Phosphate [cytosol_0]
   Genes: unknown genes and kb|g.392.peg.5673

13. methanesulfonate transport via ABC system
   methanesulfonate [extracellular_0] + H2O [cytosol_0] + ATP [cytosol_0] => methanesulfonate [cytosol_0] + ADP [cytosol_0] + H+ [cytosol_0] + Phosphate [cytosol_0]
   Genes: kb|g.392.peg.1174 and (kb|g.392.peg.5265 or kb|g.392.peg.3253 or kb|g.392.peg.3995) and (kb|g.392.peg.3092 or kb|g.392.peg.3683)

14. Orthophosphate-ABC transport, EC 3.6.3.27, 3.A.1.7.-, 7.3.2.1
   H2O [cytosol_0] + ATP [cytosol_0] + Phosphate [extracellular_0] <=> ADP [cytosol_0] + H+ [cytosol_0] + 2 Phosphate [cytosol_0]
   Genes: (kb|g.392.peg.2691 or kb|g.392.peg.5090) and (kb|g.392.peg.2399 or kb|g.392.peg.5783) and (kb|g.392.peg.5206 or kb|g.392.peg.2587) and (kb|g.392.peg.5971 or kb|g.392.peg.2293)

15. cytochrome oxidase bd (menaquinol-8: 2 protons)
   Menaquinol 8 [cytosol_0] + 2 H+ [cytosol_0] + 0.5 O2 [cytosol_0] => H2O [cytosol_0] + Menaquinone 8 [cytosol_0] + 2 H+ [extracellular_0]
   Genes: kb|g.392.peg.4085 or kb|g.392.peg.4540 or kb|g.392.peg.4920 or kb|g.392.peg.4600 or kb|g.392.peg.180 or kb|g.392.peg.1683 or kb|g.392.peg.81

16. Nitrate reductase (Menaquinol-8)
   Menaquinol 8 [cytosol_0] + 2 H+ [cytosol_0] + Nitrate [cytosol_0] <=> H2O [cytosol_0] + Menaquinone 8 [cytosol_0] + 2 H+ [extracellular_0] + Nitrite [cytosol_0]
   Genes: kb|g.392.peg.2932 or kb|g.392.peg.2320

17. nitrite transport in via proton symport
   H+ [extracellular_0] + Nitrite [extracellular_0] <=> H+ [cytosol_0] + Nitrite [cytosol_0]
   Genes: kb|g.392.peg.1996 or kb|g.392.peg.1681 or kb|g.392.peg.4889

18. Gly-Try ABC transporters, EC 3.A.1.5.-
   Gly-Tyr [extracellular_0] + H2O [cytosol_0] + ATP [cytosol_0] => ADP [cytosol_0] + Gly-Tyr [cytosol_0] + Phosphate [cytosol_0]
   Genes: kb|g.392.peg.1327 or kb|g.392.peg.444 or kb|g.392.peg.67 or kb|g.392.peg.49 or kb|g.392.peg.1136 or kb|g.392.peg.5138 or kb|g.392.peg.225 or kb|g.392.peg.1839 or kb|g.392.peg.635 or kb|g.392.peg.1363 or kb|g.392.peg.2873 or kb|g.392.peg.2832

19. Sulfate-ABC transport, EC 3.6.3.25
   Sulfate [extracellular_0] + H2O [cytosol_0] + ATP [cytosol_0] => Sulfate [cytosol_0] + ADP [cytosol_0] + H+ [cytosol_0] + Phosphate [cytosol_0]
   Genes: (unknown gene and kb|g.392.peg.3643 and (kb|g.392.peg.1419 or kb|g.392.peg.3446) and kb|g.392.peg.3873) or kb|g.392.peg.4071

20. sulfate transport in via proton symport, EC 2.A.53.-.-
   Sulfate [extracellular_0] + H+ [extracellular_0] <=> Sulfate [cytosol_0] + H+ [cytosol_0]
   Genes: kb|g.392.peg.1730 or kb|g.392.peg.4716

21. NADH dehydrogenase (ubiquinone-8 & 3.5 protons), EC 1.6.5.3
   NADH [cytosol_0] + 4.5 H+ [cytosol_0] + Ubiquinone-8 [cytosol_0] <=> NAD [cytosol_0] + Ubiquinol-8 [cytosol_0] + 3.5 H+ [extracellular_0]
   Genes: kb|g.392.peg.3947 and kb|g.392.peg.3181 and kb|g.392.peg.3146 and kb|g.392.peg.3907 and kb|g.392.peg.3346 and kb|g.392.peg.3548 and kb|g.392.peg.3005 and kb|g.392.peg.3048 and kb|g.392.peg.3716 and kb|g.392.peg.3449 and unknown gene and kb|g.392.peg.3239 and kb|g.392.peg.3921 and kb|g.392.peg.3239

22. fumarate transport in/out via proton symport, EC 2.A.56.-.-
   Fumarate [extracellular_0] + H+ [extracellular_0] <=> Fumarate [cytosol_0] + H+ [cytosol_0]
   Genes: kb|g.392.peg.2441 or kb|g.392.peg.2352 or kb|g.392.peg.2538 or kb|g.392.peg.3234

23. Spermidine-ABC transport, EC 3.6.3.31
   Spermidine [extracellular_0] + H2O [cytosol_0] + ATP [cytosol_0] => Spermidine [cytosol_0] + ADP [cytosol_0] + H+ [cytosol_0] + Phosphate [cytosol_0]
   Genes: kb|g.392.peg.5284 and (kb|g.392.peg.196 or kb|g.392.peg.5291) and kb|g.392.peg.5236 and (kb|g.392.peg.5751 or kb|g.392.peg.759) and (kb|g.392.peg.433 or kb|g.392.peg.5593) and (kb|g.392.peg.666 or kb|g.392.peg.5649) and kb|g.392.peg.5636

24. Galactitol transport via PEP:Pyr PTS
   Phosphoenolpyruvate [cytosol_0] + Dulcose [extracellular_0] <=> Pyruvate [cytosol_0] + Galactitol 1-phosphate [cytosol_0]
   Genes: unknown gene and (kb|g.392.peg.4603 or kb|g.392.peg.4005) and (kb|g.392.peg.4603 or kb|g.392.peg.741 or kb|g.392.peg.4005) and unknown genes

25. Glucose-phosphotransferase (PTS) system
   Phosphoenolpyruvate [cytosol_0] + D-Glucose [extracellular_0] <=> D-glucose-6-phosphate [cytosol_0] + Pyruvate [cytosol_0]
   Genes: unknown genes and (kb|g.392.peg.4603 or kb|g.392.peg.4005) and (kb|g.392.peg.4603 or kb|g.392.peg.741 or kb|g.392.peg.4005) and (kb|g.392.peg.4603 or kb|g.392.peg.4005)) or unknown genes and (kb|g.392.peg.4603 or kb|g.392.peg.4005))

26. D-fructose transport via PEP:Pyr PTS
   Phosphoenolpyruvate [cytosol_0] + D-Fructose [extracellular_0] <=> D-fructose-1-phosphate [cytosol_0] + Pyruvate [cytosol_0]
   Genes: (kb|g.392.peg.4603 or kb|g.392.peg.4005) and (kb|g.392.peg.4603 or kb|g.392.peg.741 or kb|g.392.peg.4005) and kb|g.392.peg.847 and kb|g.392.peg.847 and unknown gene

27. salicin transport via PEP:Pyr PTS
   Phosphoenolpyruvate [cytosol_0] + Salicin [extracellular_0] <=> Salicin-6P [cytosol_0] + Pyruvate [cytosol_0]
   Genes: (kb|g.392.peg.4603 or kb|g.392.peg.4005) and unknown gene and (kb|g.392.peg.4603 or kb|g.392.peg.741 or kb|g.392.peg.4005) and unknown genes

28. mannitol transport via PEP:Pyr PTS
   Phosphoenolpyruvate [cytosol_0] + D-Mannitol [extracellular_0] <=> Pyruvate [cytosol_0] + D-mannitol-1-phosphate [cytosol_0]
   Genes: (kb|g.392.peg.4603 or kb|g.392.peg.4005) and unknown gene and (kb|g.392.peg.4603 or kb|g.392.peg.741 or kb|g.392.peg.4005) and unknown genes

29. D-sorbitol transport via PEP:Pyr PTS
   Phosphoenolpyruvate [cytosol_0] + Sorbitol [extracellular_0] <=> Sorbitol 6-phosphate [cytosol_0] + Pyruvate [cytosol_0]
   Genes: (kb|g.392.peg.4603 or kb|g.392.peg.4005) and (kb|g.392.peg.4603 or kb|g.392.peg.741 or kb|g.392.peg.4005) and unknown genes

30. D-glucosamine transport via PEP:Pyr PTS
   Phosphoenolpyruvate [cytosol_0] + GLUM [extracellular_0] <=> Pyruvate [cytosol_0] + D-Glucosamine phosphate [cytosol_0]
   Genes: (kb|g.392.peg.4603 or kb|g.392.peg.4005) and (kb|g.392.peg.4603 or kb|g.392.peg.741 or kb|g.392.peg.4005)

31. N-Acetyl-D-glucosamine transport via PEP:Pyr PTS
   Phosphoenolpyruvate [cytosol_0] + N-Acetyl-D-glucosamine [extracellular_0] <=> N-Acetyl-D-glucosamine 6-phosphate [cytosol_0] + Pyruvate [cytosol_0]
   Genes: kb|g.392.peg.4104 and (kb|g.392.peg.4603 or kb|g.392.peg.4005) and (kb|g.392.peg.4603 or kb|g.392.peg.741 or kb|g.392.peg.4005) and kb|g.392.peg.4104

32. trehalose transport via PEP:Pyr PTS, EC 2.7.1.69
   Phosphoenolpyruvate [cytosol_0] + TRHL [extracellular_0] <=> Pyruvate [cytosol_0] + Trehalose 6-phosphate [cytosol_0]
   Genes: (kb|g.392.peg.4603 or kb|g.392.peg.4005) and kb|g.392.peg.4315 and (kb|g.392.peg.4603 or kb|g.392.peg.741 or kb|g.392.peg.4005) and kb|g.392.peg.4315

33. D-mannose transport via PEP:Pyr PTS
   Phosphoenolpyruvate [cytosol_0] + D-Mannose [extracellular_0] <=> Pyruvate [cytosol_0] + D-mannose-6-phosphate [cytosol_0]
   Genes: (kb|g.392.peg.4603 or kb|g.392.peg.4005) and unknown genes and (kb|g.392.peg.4603 or kb|g.392.peg.741 or kb|g.392.peg.4005) and unknown gene

34. sucrose transport via PEP:Pyr PTS
   Phosphoenolpyruvate [cytosol_0] + Sucrose [extracellular_0] <=> Pyruvate [cytosol_0] + 6-Phosphosucrose [cytosol_0]
   Genes: (kb|g.392.peg.4603 or kb|g.392.peg.4005) and (kb|g.392.peg.4603 or kb|g.392.peg.741 or kb|g.392.peg.4005) and unknown genes

35. maltose transport via PEP:Pyr PTS
   Phosphoenolpyruvate [cytosol_0] + Maltose [extracellular_0] <=> maltose-6-phosphate [cytosol_0] + Pyruvate [cytosol_0]
   Genes: kb|g.392.peg.4009 or ((kb|g.392.peg.4603 or kb|g.392.peg.4005) and (kb|g.392.peg.4603 or kb|g.392.peg.741 or kb|g.392.peg.4005) and unknown genes

36. arbutin transport via PEP:Pyr PTS
   Phosphoenolpyruvate [cytosol_0] + Ursin [extracellular_0] <=> Pyruvate [cytosol_0] + Arbutin-6P [cytosol_0]
   Genes: (kb|g.392.peg.4603 or kb|g.392.peg.4005) and unknown gene and (kb|g.392.peg.4603 or kb|g.392.peg.741 or kb|g.392.peg.4005) and unknown genes

37. butanoate transport in via proton symport
   Butyrate [extracellular_0] + H+ [extracellular_0] <=> H+ [cytosol_0] + Butyrate [cytosol_0]
   Genes: kb|g.392.peg.6139

38. sulfoacetate transport via ABC system
   Sulfoacetate [extracellular_0] + H2O [cytosol_0] + ATP [cytosol_0] => ADP [cytosol_0] + Sulfoacetate [cytosol_0] + H+ [cytosol_0] + Phosphate [cytosol_0]
   Genes: kb|g.392.peg.1174 and (kb|g.392.peg.5265 or kb|g.392.peg.3253 or kb|g.392.peg.3995) and (kb|g.392.peg.3092 or kb|g.392.peg.3683)

39. EX_pro_L_e
   L-Proline [extracellular_0] <=> L-Proline [cytosol_0]
   Genes: kb|g.392.peg.5189 or kb|g.392.peg.6100 or kb|g.392.peg.2439

40. Na+:proline symport
   L-Proline [extracellular_0] + Na+ [extracellular_0] <=> Na+ [cytosol_0] + L-Proline [cytosol_0]
   Genes: kb|g.392.peg.5825

41. L-proline transport in via proton symport
   L-Proline [extracellular_0] + H+ [extracellular_0] <=> L-Proline [cytosol_0] + H+ [cytosol_0]
   Genes: kb|g.392.peg.5189 or kb|g.392.peg.6100 or kb|g.392.peg.2439

42. D-serine transport in/out via proton symport, EC 2.A.3.1.-
   D-Serine [extracellular_0] + H+ [extracellular_0] <=> D-Serine [cytosol_0] + H+ [cytosol_0]
   Genes: kb|g.392.peg.2291 or kb|g.392.peg.1396 or kb|g.392.peg.707

43. sn-Glycerol ABC transport, EC 3.6.3.20, 7.6.2.j
   H2O [cytosol_0] + ATP [cytosol_0] + Glycerol-3-phosphate [extracellular_0] => ADP [cytosol_0] + Glycerol-3-phosphate [cytosol_0] + H+ [cytosol_0] + Phosphate [cytosol_0]
   Genes: kb|g.392.peg.3318 or kb|g.392.peg.3132 or kb|g.392.peg.3821

44. glycerol-3-phosphate transport in via proton symport
   Glycerol-3-phosphate [extracellular_0] + H+ [extracellular_0] <=> Glycerol-3-phosphate [cytosol_0] + H+ [cytosol_0]
   Genes: kb|g.392.peg.5317

45. L-Histidine-ABC transport, EC 3.6.3.21
   H2O [cytosol_0] + ATP [cytosol_0] + L-Histidine [extracellular_0] => ADP [cytosol_0] + H+ [cytosol_0] + L-Histidine [cytosol_0] + Phosphate [cytosol_0]
   Genes: kb|g.392.peg.659 or kb|g.392.peg.368 or kb|g.392.peg.4702 or kb|g.392.peg.586 or kb|g.392.peg.715

46. potassium transport out via proton antiport, EC 2.A.37.-.-
   K+ [cytosol_0] + H+ [extracellular_0] <=> K+ [extracellular_0] + H+ [cytosol_0]
   Genes: kb|g.392.peg.4895 or kb|g.392.peg.1515

47. Dipeptide transport via ABC system (cgly), EC 3.6.3.23, 3.A.1.5.-
   Cys-Gly [extracellular_0] + H2O [cytosol_0] + ATP [cytosol_0] => Cys-Gly [cytosol_0] + ADP [cytosol_0] + H+ [cytosol_0] + Phosphate [cytosol_0]
   Genes: kb|g.392.peg.1327 or kb|g.392.peg.444 or kb|g.392.peg.67 or kb|g.392.peg.49 or kb|g.392.peg.1136 or kb|g.392.peg.5138 or kb|g.392.peg.225 or kb|g.392.peg.1839 or kb|g.392.peg.635 or kb|g.392.peg.1363 or kb|g.392.peg.2873 or kb|g.392.peg.2832

48. Dipeptide transport via ABC system (ala-glu), EC 3.A.1.5.-
   H2O [cytosol_0] + ATP [cytosol_0] + ala-L-glu-L [extracellular_0] => ADP [cytosol_0] + ala-L-glu-L [cytosol_0] + H+ [cytosol_0] + Phosphate [cytosol_0]
   Genes: kb|g.392.peg.1327 or kb|g.392.peg.444 or kb|g.392.peg.67 or kb|g.392.peg.49 or kb|g.392.peg.1136 or kb|g.392.peg.5138 or kb|g.392.peg.225 or kb|g.392.peg.1839 or kb|g.392.peg.635 or kb|g.392.peg.1363 or kb|g.392.peg.2873 or kb|g.392.peg.2832

49. L-Methionine ABC transport, EC 3.6.3.22
   L-Methionine [extracellular_0] + H2O [cytosol_0] + ATP [cytosol_0] => L-Methionine [cytosol_0] + ADP [cytosol_0] + H+ [cytosol_0] + Phosphate [cytosol_0]
   Genes: (kb|g.392.peg.2989 or kb|g.392.peg.3665) and kb|g.392.peg.4512 and unknown gene

50. Nitrate-ABC transport, EC 3.6.3.26, 7.3.2.e
   H2O [cytosol_0] + Nitrate [extracellular_0] + ATP [cytosol_0] => ADP [cytosol_0] + H+ [cytosol_0] + Nitrate [cytosol_0] + Phosphate [cytosol_0]
   Genes: kb|g.392.peg.3319 or kb|g.392.peg.2974 or kb|g.392.peg.3667 or kb|g.392.peg.3074 or kb|g.392.peg.3380 or kb|g.392.peg.3148 or kb|g.392.peg.3320

51. nitrate transport in via proton symport
   Nitrate [extracellular_0] + H+ [extracellular_0] <=> H+ [cytosol_0] + Nitrate [cytosol_0]
   Genes: kb|g.392.peg.1996 or kb|g.392.peg.1681 or kb|g.392.peg.4889

52. Nitrate reductase (Ubiquinol-8), EC 1.7.99.4
   Ubiquinol-8 [cytosol_0] + 2 H+ [cytosol_0] + Nitrate [cytosol_0] => H2O [cytosol_0] + 2 H+ [extracellular_0] + Nitrite [cytosol_0] + Ubiquinone-8 [cytosol_0]
   Genes: kb|g.392.peg.2320

53. transport of (r)-3-hydroxybutanoate [extraorganism-cytosol](passive)
   (R)-3-Hydroxybutanoate [extracellular_0] <=> (R)-3-Hydroxybutanoate [cytosol_0]
   Genes: kb|g.392.peg.2763

54. Xanthine ion-coupled transport, EC 2.A.40.-.-
   XAN [extracellular_0] + H+ [extracellular_0] <=> XAN [cytosol_0] + H+ [cytosol_0]
   Genes: kb|g.392.peg.3388 or kb|g.392.peg.2228 or kb|g.392.peg.6091 or kb|g.392.peg.812

55. GLUt2
   L-Glutamate [extracellular_0] + H+ [extracellular_0] <=> L-Glutamate [cytosol_0] + H+ [cytosol_0]
   Genes: kb|g.392.peg.3905 or kb|g.392.peg.2192 or kb|g.392.peg.2562

56. Dipeptide transport via ABC system (gly-asp), EC 3.6.3.23
   gly-asp-L [extracellular_0] + H2O [cytosol_0] + ATP [cytosol_0] => gly-asp-L [cytosol_0] + ADP [cytosol_0] + H+ [cytosol_0] + Phosphate [cytosol_0]
   Genes: kb|g.392.peg.1327 or kb|g.392.peg.444 or kb|g.392.peg.67 or kb|g.392.peg.49 or kb|g.392.peg.1136 or kb|g.392.peg.5138 or kb|g.392.peg.225 or kb|g.392.peg.1839 or kb|g.392.peg.635 or kb|g.392.peg.1363 or kb|g.392.peg.2873 or kb|g.392.peg.2832

57. hexanesulfonate transport via ABC system
   H2O [cytosol_0] + ATP [cytosol_0] + hexanesulfonate [extracellular_0] => ADP [cytosol_0] + H+ [cytosol_0] + hexanesulfonate [cytosol_0] + Phosphate [cytosol_0]
   Genes: kb|g.392.peg.1174 and (kb|g.392.peg.5265 or kb|g.392.peg.3253 or kb|g.392.peg.3995) and (kb|g.392.peg.3092 or kb|g.392.peg.3683)

58. cytochrome oxidase bo3 (ubiquinol-8: 2.5 protons)
   Ubiquinol-8 [cytosol_0] + 2.5 H+ [cytosol_0] + 0.5 O2 [cytosol_0] => H2O [cytosol_0] + 2.5 H+ [extracellular_0] + Ubiquinone-8 [cytosol_0]
   Genes: kb|g.392.peg.4600 or kb|g.392.peg.4085 or unknown genes and kb|g.392.peg.81 and kb|g.392.peg.180 and unknown gene) or kb|g.392.peg.4540 or unknown genes and kb|g.392.peg.1683) or kb|g.392.peg.4920

59. cytochrome-c oxidase (H+/e- = 2), EC 1.9.3.1
   2 Cytochrome c2+ [cytosol_0] + 6 H+ [cytosol_0] + 0.5 O2 [cytosol_0] <=> H2O [cytosol_0] + 2 Cytochrome c3+ [cytosol_0] + 4 H+ [extracellular_0]
   Genes: unknown gene and kb|g.392.peg.2487 and kb|g.392.peg.2667 and kb|g.392.peg.2809

60. Thiosulfate-ABC transport, EC 3.6.3.25, 7.3.2.d
   H2S2O3 [extracellular_0] + H2O [cytosol_0] + ATP [cytosol_0] => ADP [cytosol_0] + H2S2O3 [cytosol_0] + H+ [cytosol_0] + Phosphate [cytosol_0]
   Genes: kb|g.392.peg.1419 or kb|g.392.peg.3446 or kb|g.392.peg.3643

61. PHEt6, EC 2.A.3.1.-
   L-Phenylalanine [extracellular_0] + H+ [extracellular_0] <=> L-Phenylalanine [cytosol_0] + H+ [cytosol_0]
   Genes: unknown gene and (kb|g.392.peg.4321 or kb|g.392.peg.4772)

62. glycine transport in/out via proton symport, EC 2.A.3.1.-
   Glycine [extracellular_0] + H+ [extracellular_0] <=> Glycine [cytosol_0] + H+ [cytosol_0]
   Genes: kb|g.392.peg.2291 or kb|g.392.peg.1396 or kb|g.392.peg.707

63. D-galactonate transport via proton symport, reversible
   H+ [extracellular_0] + D-Galactonate [extracellular_0] <=> D-Galactonate [cytosol_0] + H+ [cytosol_0]
   Genes: kb|g.392.peg.1438

64. Dipeptide transport via ABC system (ala-his), EC 3.6.3.23, 3.A.1.5.-
   H2O [cytosol_0] + ATP [cytosol_0] + Ala-His [extracellular_0] => ADP [cytosol_0] + Ala-His [cytosol_0] + H+ [cytosol_0] + Phosphate [cytosol_0]
   Genes: kb|g.392.peg.1327 or kb|g.392.peg.444 or kb|g.392.peg.67 or kb|g.392.peg.49 or kb|g.392.peg.1136 or kb|g.392.peg.5138 or kb|g.392.peg.225 or kb|g.392.peg.1839 or kb|g.392.peg.635 or kb|g.392.peg.1363 or kb|g.392.peg.2873 or kb|g.392.peg.2832

65. acetoacetate transport via proton symport
   Acetoacetate [extracellular_0] + H+ [extracellular_0] <=> H+ [cytosol_0] + Acetoacetate [cytosol_0]
   Genes: kb|g.392.peg.6139

66. NMN permease
   Nicotinamide ribonucleotide [extracellular_0] <=> Nicotinamide ribonucleotide [cytosol_0]
   Genes: kb|g.392.peg.2194

67. Gly-Leu ABC transporters, EC 3.A.1.5.-
   Gly-Leu [extracellular_0] + H2O [cytosol_0] + ATP [cytosol_0] => ADP [cytosol_0] + Phosphate [cytosol_0] + Gly-Leu [cytosol_0]
   Genes: kb|g.392.peg.1327 or kb|g.392.peg.444 or kb|g.392.peg.67 or kb|g.392.peg.49 or kb|g.392.peg.1136 or kb|g.392.peg.5138 or kb|g.392.peg.225 or kb|g.392.peg.1839 or kb|g.392.peg.635 or kb|g.392.peg.1363 or kb|g.392.peg.2873 or kb|g.392.peg.2832

68. L-Aspartate-ABC transport, EC 3.6.3.21
   H2O [cytosol_0] + ATP [cytosol_0] + L-Aspartate [extracellular_0] => L-Aspartate [cytosol_0] + ADP [cytosol_0] + H+ [cytosol_0] + Phosphate [cytosol_0]
   Genes: (kb|g.392.peg.27 or kb|g.392.peg.3819) and (kb|g.392.peg.340 or kb|g.392.peg.422 or kb|g.392.peg.3615) and (kb|g.392.peg.5736 or kb|g.392.peg.4806 or kb|g.392.peg.664 or kb|g.392.peg.262) and (kb|g.392.peg.210 or kb|g.392.peg.3719 or kb|g.392.peg.405)

69. ethanolamine transport in/out via proton symport, EC 2.A.3.5.-
   Aminoethanol [extracellular_0] + H+ [extracellular_0] <=> H+ [cytosol_0] + Aminoethanol [cytosol_0]
   Genes: kb|g.392.peg.5170 or kb|g.392.peg.654

70. Dipeptide transport via ABC system (ala-asp), EC 3.6.3.23, 3.A.1.5.-
   ala-L-asp-L [extracellular_0] + H2O [cytosol_0] + ATP [cytosol_0] => ala-L-asp-L [cytosol_0] + ADP [cytosol_0] + H+ [cytosol_0] + Phosphate [cytosol_0]
   Genes: kb|g.392.peg.1327 or kb|g.392.peg.444 or kb|g.392.peg.67 or kb|g.392.peg.49 or kb|g.392.peg.1136 or kb|g.392.peg.5138 or kb|g.392.peg.225 or kb|g.392.peg.1839 or kb|g.392.peg.635 or kb|g.392.peg.1363 or kb|g.392.peg.2873 or kb|g.392.peg.2832

71. Glucose dehydrogenase (ubiquinone-8 as acceptor)
   H2O [extracellular_0] + D-Glucose [extracellular_0] + Ubiquinone-8 [cytosol_0] => GLCN [extracellular_0] + Ubiquinol-8 [cytosol_0] + H+ [extracellular_0]
   Genes: kb|g.392.peg.947 or kb|g.392.peg.2095

72. maltohexaose transport via ABC system
   Maltohexaose [extracellular_0] + H2O [cytosol_0] + ATP [cytosol_0] => ADP [cytosol_0] + Maltohexaose [cytosol_0] + H+ [cytosol_0] + Phosphate [cytosol_0]
   Genes: kb|g.392.peg.4009

73. L-Proline-ABC transport, EC 3.6.3.22
   L-Proline [extracellular_0] + H2O [cytosol_0] + ATP [cytosol_0] => ADP [cytosol_0] + L-Proline [cytosol_0] + H+ [cytosol_0] + Phosphate [cytosol_0]
   Genes: kb|g.392.peg.5523 or kb|g.392.peg.1727 or kb|g.392.peg.5495 or kb|g.392.peg.4673 or kb|g.392.peg.5053 or kb|g.392.peg.1954

74. L-malate transport in via proton symport, EC 2.A.56.-.-
   L-Malate [extracellular_0] + H+ [extracellular_0] <=> H+ [cytosol_0] + L-Malate [cytosol_0]
   Genes: kb|g.392.peg.2441 or kb|g.392.peg.2352

75. PIt6, EC 2.A.20.-.-
   H+ [cytosol_0] + Phosphate [cytosol_0] => H+ [extracellular_0] + Phosphate [extracellular_0]
   Genes: kb|g.392.peg.4701 or kb|g.392.peg.854

76. Taurine-ABC transport, EC 3.6.3.36, 3.A.1.17.-
   H2O [cytosol_0] + ATP [cytosol_0] + Taurine [extracellular_0] => Taurine [cytosol_0] + ADP [cytosol_0] + H+ [cytosol_0] + Phosphate [cytosol_0]
   Genes: kb|g.392.peg.4560 or kb|g.392.peg.2844 or kb|g.392.peg.3319 or kb|g.392.peg.2974 or kb|g.392.peg.3667 or kb|g.392.peg.3074 or kb|g.392.peg.3380 or kb|g.392.peg.3148 or kb|g.392.peg.3320 or kb|g.392.peg.2688 or (kb|g.392.peg.1174 and (kb|g.392.peg.5265 or kb|g.392.peg.3253 or kb|g.392.peg.3995) and (kb|g.392.peg.3092 or kb|g.392.peg.3683))

Subsystem: Transport